AGORA2 Salmonella enterica subsp enterica serovar Montevideo str CT 02035320: Glyoxylate and dicarboxylate metabolism
Organism: Salmonella enterica subsp enterica serovar Montevideo str CT 02035320
10 reactions and 15 genes.

1. formamidase (FORAMD), EC 3.5.1.49
   Formamide + Water => Formate + Ammonium  (cytosol)

2. Formate Dehydrogenase (FDH), EC 1.2.1.2
   Formate + Nicotinamide adenine dinucleotide => Carbon dioxide + Nicotinamide adenine dinucleotide - reduced  (cytosol)
   Genes: QX46_RS09985 or QX46_RS09995 or QX46_RS09990 or QX46_RS11045 or QX46_RS11035 or QX46_RS11040 or QX46_RS11055

3. Glyoxylate synthase, reversible (GLXS), EC 2.3.3.9
   Coenzyme A + proton + L-malate <=> Acetyl-CoA + glyoxylate + Water  (cytosol)
   Genes: 984242.3.3800_44.peg

4. Glyoxylate Oxidase (GLXO1)
   glyoxylate + Water + Nicotinamide adenine dinucleotide => 2 proton + Nicotinamide adenine dinucleotide - reduced + oxalate(2-)  (cytosol)
   Genes: QX46_RS06040

5. hydroxypyruvate isomerase (HPYRI), EC 5.3.1.22
   3-hydroxypyruvate <=> 2-Hydroxy-3-oxopropanoate  (cytosol)
   Genes: QX46_RS19105

6. tartronate semialdehyde reductase irreversible (TRSAR)
   2-Hydroxy-3-oxopropanoate + proton + Nicotinamide adenine dinucleotide - reduced => D-glycerate + Nicotinamide adenine dinucleotide  (cytosol)
   Genes: QX46_RS15900

7. tartronate semialdehyde reductase, NADP (TRSARry), EC 1.1.1.60
   2-Hydroxy-3-oxopropanoate + proton + Nicotinamide adenine dinucleotide phosphate - reduced <=> D-glycerate + Nicotinamide adenine dinucleotide phosphate  (cytosol)
   Genes: QX46_RS15900

8. lacaldehyde reductase (S-propane-1,2-diol forming) (LCARS), EC 1.1.1.77
   proton + (S)-lactaldehyde + Nicotinamide adenine dinucleotide - reduced <=> (S)-propane-1,2-diol + Nicotinamide adenine dinucleotide  (cytosol)
   Genes: QX46_RS06815

9. Phosphoglycolate Phosphatase (PGLYCP), EC 3.1.3.18
   2-phosphonatoglycolate(3-) + Water => glycolate + hydrogenphosphate  (cytosol)
   Genes: QX46_RS02470

10. L(+)-tartrate dehydratase (TARTD), EC 4.2.1.32
   L-tartrate => Water + Oxaloacetate  (cytosol)
   Genes: QX46_RS15400 or QX46_RS15395